# Ubiquinone and other terpenoid-quinone biosynthesis - Xylella fastidiosa subsp. fastidiosa GB514
KEGG pathway xff00130
Organism: Xylella fastidiosa subsp. fastidiosa GB514 (Prokaryotes > Bacteria > other Gammaproteobacteria > Xylella)
The steps and any description are KEGG's general ones. This genome's genes are matched to them by orthology.
Class: Metabolism > Metabolism of cofactors and vitamins

Ubiquinone biosynthesis, prokaryotes, chorismate (+ polyprenyl-PP) => ubiquinol (module M00117, partly present)
Step 1: Chorismate <=> 4-Hydroxybenzoate. 4-Hydroxybenzoate + Pyruvate <=> Chorismate (R01302, EC 4.1.3.40). Catalysed by chorismate lyase / 3-hydroxybenzoate synthase: XFLM_03915.
Step 2: 4-Hydroxybenzoate + all-trans-Polyprenyl diphosphate => 4-Hydroxy-3-polyprenylbenzoate. all-trans-Polyprenyl diphosphate + 4-Hydroxybenzoate <=> 4-Hydroxy-3-polyprenylbenzoate + Diphosphate (R05000, EC 2.5.1.39). Catalysed by 4-hydroxybenzoate polyprenyltransferase: ubiA (XFLM_05490).
Step 3: 4-Hydroxy-3-polyprenylbenzoate => 2-Polyprenylphenol. Reaction R04985. No gene is listed for this step.
Step 4: 2-Polyprenylphenol => 2-Polyprenyl-6-hydroxyphenol. Reaction R08768. No gene is listed for this step.
Step 5: 2-Polyprenyl-6-hydroxyphenol => 2-Polyprenyl-6-methoxyphenol. 2-Polyprenyl-6-hydroxyphenol + S-Adenosyl-L-methionine <=> 2-Polyprenyl-6-methoxyphenol + S-Adenosyl-L-homocysteine (R08769, EC 2.1.1.222). Catalysed by 2-polyprenyl-6-hydroxyphenyl methylase / 3-demethylubiquinone-9 3-methyltransferase: XFLM_01645.
Step 6: 2-Polyprenyl-6-methoxyphenol => 2-Methoxy-6-all-trans-polyprenyl-1,4-benzoquinol. 2-Polyprenyl-6-methoxyphenol + Oxygen <=> 2-Methoxy-6-all-trans-polyprenyl-1,4-benzoquinol + H2O (R12658, EC 1.14.13.-). Catalysed by 2-octaprenyl-6-methoxyphenol hydroxylase: XFLM_03640.
Step 7: 2-Methoxy-6-all-trans-polyprenyl-1,4-benzoquinol => 5-Methoxy-2-methyl-3-(all-trans-polyprenyl)benzene-1,4-diol. S-Adenosyl-L-methionine + 2-Methoxy-6-all-trans-polyprenyl-1,4-benzoquinol <=> S-Adenosyl-L-homocysteine + 5-Methoxy-2-methyl-3-(all-trans-polyprenyl)benzene-1,4-diol (R09737, EC 2.1.1.201). Catalysed by demethylmenaquinone methyltransferase / 2-methoxy-6-polyprenyl-1,4-benzoquinol methylase: ubiE (XFLM_09115).
Step 8: 5-Methoxy-2-methyl-3-(all-trans-polyprenyl)benzene-1,4-diol => 3-Demethylubiquinol. 5-Methoxy-2-methyl-3-(all-trans-polyprenyl)benzene-1,4-diol + Reduced acceptor + Oxygen <=> 3-Demethylubiquinol + Acceptor + H2O (R12067, EC 1.14.99.60). Catalysed by 3-demethoxyubiquinol 3-hydroxylase: XFLM_03645; 3-demethoxyubiquinol 3-hydroxylase: XFLM_09360.
Step 9: 3-Demethylubiquinol => Ubiquinol. S-Adenosyl-L-methionine + 3-Demethylubiquinol <=> S-Adenosyl-L-homocysteine + Ubiquinol (R12657, EC 2.1.1.64). Catalysed by 2-polyprenyl-6-hydroxyphenyl methylase / 3-demethylubiquinone-9 3-methyltransferase: XFLM_01645.

Further reactions
* Demethylmenaquinol => Menaquinol. Demethylmenaquinol + S-Adenosyl-L-methionine <=> Menaquinol + S-Adenosyl-L-homocysteine (R09736, EC 2.1.1.163). Catalysed by demethylmenaquinone methyltransferase / 2-methoxy-6-polyprenyl-1,4-benzoquinol methylase: ubiE.
* Phylloquinone => Phylloquinol. Phylloquinone + NADH + H+ <=> Phylloquinol + NAD+ (R03816, EC 1.6.5.2). Catalysed by NAD(P)H dehydrogenase (quinone): XFLM_07340, XFLM_07510; NAD(P)H dehydrogenase (quinone): XFLM_06280.
* Links 2-Polyprenyl-3-methyl-6-methoxy-1,4-benzoquinone and 2-Polyprenyl-3-methyl-5-hydroxy-6-methoxy-1,4-benzoquinone. 2-Polyprenyl-3-methyl-6-methoxy-1,4-benzoquinone + Reduced acceptor + Oxygen <=> 2-Polyprenyl-3-methyl-5-hydroxy-6-methoxy-1,4-benzoquinone + Acceptor + H2O (R08775, EC 1.14.13.-). Catalysed by 3-demethoxyubiquinol 3-hydroxylase: XFLM_03645; 3-demethoxyubiquinol 3-hydroxylase: XFLM_09360.
* Menaquinone => Menaquinol. Menaquinone + H+ + NADH <=> Menaquinol + NAD+ (R02964, EC 1.6.5.2). Catalysed by NAD(P)H dehydrogenase (quinone): XFLM_07340, XFLM_07510; NAD(P)H dehydrogenase (quinone): XFLM_06280.
* 2-Polyprenyl-6-methoxyphenol + Oxygen <=> 2-Polyprenyl-6-methoxy-1,4-benzoquinone + H2O (R08773, EC 1.14.13.-). Catalysed by 2-octaprenyl-6-methoxyphenol hydroxylase: XFLM_03640.
* 2-Polyprenyl-6-methoxy-1,4-benzoquinone + S-Adenosyl-L-methionine <=> 2-Polyprenyl-3-methyl-6-methoxy-1,4-benzoquinone + S-Adenosyl-L-homocysteine (R08774). Catalysed by demethylmenaquinone methyltransferase / 2-methoxy-6-polyprenyl-1,4-benzoquinol methylase: ubiE.
